Biotin metabolism in Haemophilus influenzae biotype aegyptius
Subsystem of 725.21 (emmamglass/PATHGENN), a genome-scale metabolic model of Haemophilus influenzae biotype aegyptius. It holds 7 reactions and 9 genes.
The model file names no subsystems; reactions are grouped by the subsystem or pathway that their identifiers have in BiGG, VMH, KEGG or MetaCyc, so a group may be only a fragment of its pathway.
Gene identifiers with a prefix, such as hif:HIBPF_08960, appear to be sequence matches in KEGG and can belong to other species.

reaction | equation | compartment | EC | gene rule | PMID
Pimelyl-[Acyl-Carrier Protein] Methyl Ester Hydrolase | O-[S-(6-methoxycarbonylhexanoyl)pantetheine-4'-phosphoryl]-L-serine(1-) residue + H2O ⇌ 7-Hydroxy-7-oxoheptanoyl-[acyl-carrier protein] + Methanol | cytosol | 3.1.1.85 | hif:HIBPF_08960 | -
S-Adenosyl-L-Methionine:Malonyl-Coa O-Methyltransferase | S-Adenosyl-L-methionine + Malonyl-CoA ⇌ Malonyl-CoA methyl ester + S-Adenosyl-homocysteine | cytosol | 2.1.1.197 | hif:HIBPF_08950 or xtn:FD63_09970 | -
Biotin:CoA ligase (AMP-forming) | BIOT + ATP → Biotinyl-5-AMP + PPi | cytosol | 6.2.1.11, 6.3.4.10, 6.3.4.11 | hif:HIBPF_01590 | -
Biotinyl-5'-AMP:apo-[carboxylase] ligase (AMP-forming) | Apo-[carboxylase] + Biotinyl-5-AMP ⇌ AMP + 2 H+ + Holo-[carboxylase] | cytosol | 6.3.4.10, 6.3.4.11, 6.3.4.15 | hif:HIBPF_01590 | -
6-Carboxyhexanoyl-Coa:L-Alanine C-Carboxyhexanoyltransferase (Decarboxylating) | Pimeloyl-CoA + L-Alanine + H+ ⇌ 8-Amino-7-oxononanoate + CoA + CO2 | cytosol | 2.3.1.47 | hif:HIBPF_08970 | -
7,8-diaminonanoate transaminase | 8-Amino-7-oxononanoate + S-Adenosyl-L-methionine ⇌ 7-8-Diaminononanoate + S-Adenosyl-4-methylthio-2-oxobutanoate | cytosol | 2.6.1.62 | hif:HIBPF_08980 | -
7,8-Diaminononanoate:carbon-dioxide cyclo-ligase | ATP + CO2 + 7-8-Diaminononanoate → Dethiobiotin + ADP + Phosphate + 3 H+ | cytosol | 6.3.3.3 | sgl:SG1466 or hif:HIBPF_08940 or hif:HIBPF_07940 | -